One subsystem of AGORA2 Clostridium clostridioforme 90A1, a genome-scale metabolic model of Clostridium clostridioforme 90A1, version 2.01: 15 reactions and 38 genes.

reaction | equation | compartment | EC | gene rule | PMID
5aizc decarboxylase | 5-amino-1-(5-phospho-D-ribosyl)imidazole-4-carboxylate + proton → 5-amino-1-(5-phospho-D-ribosyl)imidazole + Carbon dioxide | cytosol | 4.1.1.21 | (HMPREF1087_RS08480 and unknown gene) or HMPREF1087_RS08480 | -
5-Hydroxyisourate amidohydrolase | 5-Hydroxyisourate + Water ⇌ 5-Hydroxy-2-oxo-4-ureido-2,5-dihydro-1H-imidazole-5-carboxylate + proton | cytosol | - | HMPREF1087_RS00335 or WP_002585261.1 or WP_002586781.1 or HMPREF1087_RS21800 | -
adenosine hydrolase | Adenosine + Water → Adenine + D-ribose | cytosol | 3.2.2.8 | HMPREF1087_RS26255 or HMPREF1087_RS17920 | -
Purine-Nucleoside Phosphorylase (Deoxyadenosine) | 2-deoxyadenosine + hydrogenphosphate ⇌ 2-Deoxy-D-ribose 1-phosphate + Adenine | cytosol | 2.4.2.1 | (HMPREF1087_RS02315 or HMPREF1087_RS21940 or HMPREF1087_RS06690) or (WP_002583314.1 or WP_002586810.1) | -
Purine-Nucleoside Phosphorylase (Deoxyguanosine) | Deoxyguanosine + hydrogenphosphate ⇌ 2-Deoxy-D-ribose 1-phosphate + Guanine | cytosol | 2.4.2.1, 2.4.2.4 | (HMPREF1087_RS02315 or HMPREF1087_RS21940 or HMPREF1087_RS06690) or (WP_002586810.1 or WP_002583314.1) | -
Purine-Nucleoside Phosphorylase (Deoxyinosine) | Deoxyinosine + hydrogenphosphate ⇌ 2-Deoxy-D-ribose 1-phosphate + Hypoxanthine | cytosol | 2.4.2.1, 2.4.2.4 | (HMPREF1087_RS06690 or HMPREF1087_RS21940 or HMPREF1087_RS02315) or (WP_002583314.1 or WP_002586810.1) | -
Purine-Nucleoside Phosphorylase (Inosine) | Inosine + hydrogenphosphate ⇌ Hypoxanthine + alpha-D-Ribose 1-phosphate | cytosol | 2.4.2.1, 2.4.2.15 | (HMPREF1087_RS02315 or HMPREF1087_RS21940 or HMPREF1087_RS06690) or (WP_002583314.1 or WP_002586810.1) or WP_002583526.1 | -
Purine nucleoside:orthophosphate ribosyltransferase | Nebularine + hydrogenphosphate ⇌ Purine + alpha-D-Ribose 1-phosphate | cytosol | - | WP_002583314.1 or WP_002586810.1 | -
Purine-Nucleoside Phosphorylase (Guanosine) | Guanosine + hydrogenphosphate ⇌ Guanine + alpha-D-Ribose 1-phosphate | cytosol | 2.4.2.1, 2.4.2.15 | (HMPREF1087_RS02315 or HMPREF1087_RS06690 or HMPREF1087_RS21940) or (WP_002583314.1 or WP_002586810.1) or WP_002583526.1 | -
Guanine Deaminase | Guanine + Water + proton → Ammonium + Xanthine | cytosol | 3.5.4.3 | HMPREF1087_RS12035 or HMPREF1087_RS10680 or HMPREF1087_RS08680 or HMPREF1087_RS24340 | -
xanthine phosphoribosyltransferase | 5-Phospho-alpha-D-ribose 1-diphosphate + Xanthine → Diphosphate + Xanthosine 5-phosphate | cytosol | 2.4.2.22, 2.4.2.8 | HMPREF1087_RS10205 or (HMPREF1087_RS20010 or WP_002587229.1 or WP_002584687.1) | -
Xanthine:NAD+ Oxidoreductase | Water + Nicotinamide adenine dinucleotide + Xanthine → proton + Nicotinamide adenine dinucleotide - reduced + Urate | cytosol | 1.17.1.4 | (HMPREF1087_RS08630 or HMPREF1087_RS08670 or HMPREF1087_RS24350 or HMPREF1087_RS09400 or HMPREF1087_RS01695) and (HMPREF1087_RS08660 or HMPREF1087_RS09400 or HMPREF1087_RS24360 or HMPREF1087_RS13850 or HMPREF1087_RS01705) and (HMPREF1087_RS01700 or HMPREF1087_RS08665 or HMPREF1087_RS24355) | -
Urate-3-ribonucleoside:orthophosphate D-ribosyltransferase | hydrogenphosphate + Urate-3-ribonucleoside ⇌ alpha-D-Ribose 1-phosphate + Urate | cytosol | - | HMPREF1087_RS01090 or WP_002587662.1 | -
Xanthine:Oxygen Oxidoreductase | Water + O2 + Xanthine → Hydrogen peroxide + Urate | cytosol | 1.17.3.2 | WP_002585204.1 or WP_002587002.1 | -
5-Nucleotidase (IMP) | Water + IMP → Inosine + hydrogenphosphate | cytosol | 3.1.3.5, 3.1.3.99 | HMPREF1087_RS26440 | -

Genes: HMPREF1087_RS08480, HMPREF1087_RS00335, WP_002585261.1, WP_002586781.1, HMPREF1087_RS21800, HMPREF1087_RS26255, HMPREF1087_RS17920, HMPREF1087_RS12035, HMPREF1087_RS10680, HMPREF1087_RS08680, HMPREF1087_RS24340, HMPREF1087_RS26440, WP_002583314.1, WP_002586810.1, HMPREF1087_RS02315, HMPREF1087_RS21940, HMPREF1087_RS06690, WP_002583526.1, HMPREF1087_RS01090, WP_002587662.1, HMPREF1087_RS10205, HMPREF1087_RS20010, WP_002587229.1, WP_002584687.1, HMPREF1087_RS08630, HMPREF1087_RS08670, HMPREF1087_RS24350, HMPREF1087_RS09400, HMPREF1087_RS01695, HMPREF1087_RS08660, HMPREF1087_RS24360, HMPREF1087_RS13850, HMPREF1087_RS01705, HMPREF1087_RS01700, HMPREF1087_RS08665, HMPREF1087_RS24355, WP_002585204.1, WP_002587002.1

Subsystem: Purine catabolism